# Biosynthesis of vancomycin group antibiotics - Streptomyces sp. TN58
KEGG pathway sttn01055
Organism: Streptomyces sp. TN58 (Prokaryotes > Bacteria > Actinomycetota > Streptomyces)
Genes are placed on KEGG's reference pathway by orthology. The organism may not use every step.
Class: Metabolism > Metabolism of terpenoids and polyketides

Reactions:
dTDP-glucose => dTDP-4-oxo-6-deoxy-D-glucose. dTDP-glucose <=> dTDP-4-oxo-6-deoxy-D-glucose + H2O (R06513, EC 4.2.1.46). Catalysed by dTDP-glucose 4,6-dehydratase: BSL84_19910, BSL84_25525.
dTDP-4-oxo-6-deoxy-D-glucose => dTDP-3,4-dioxo-2,6-dideoxy-D-glucose. dTDP-4-oxo-6-deoxy-D-glucose <=> dTDP-3,4-dioxo-2,6-dideoxy-D-glucose + H2O (R05518, EC 4.2.1.159). Catalysed by dTDP-4-dehydro-6-deoxy-alpha-D-glucopyranose 2,3-dehydratase: BSL84_24975.
dTDP-3,4-dioxo-2,6-dideoxy-D-glucose => dTDP-3-amino-2,3,6-trideoxy-4-keto-D-glucose. dTDP-3,4-dioxo-2,6-dideoxy-D-glucose + L-Glutamate <=> dTDP-3-amino-2,3,6-trideoxy-4-keto-D-glucose + 2-Oxoglutarate (R06631, EC 2.6.1.-). Catalysed by dTDP-3-amino-2,3,6-trideoxy-4-keto-D-glucose/dTDP-3-amino-3,4,6-trideoxy-alpha-D-glucose/dTDP-2,6-dideoxy-D-kanosamine transaminase: BSL84_24970.
dTDP-3-amino-2,3,6-trideoxy-C-methyl-D-erythro-hexopyranos-4-ulose <=> dTDP-L-4-oxovancosamine (R06628, EC 5.1.3.-). Catalysed by 5-epimerase: BSL84_24960.

Other genes on the map:
BSL84_04125: hypothetical protein [K16432]
